One subsystem of Streptococcus_criceti_MAG_01_testmultiplegenomes (TheMEMOLab/SalmonMicrobialGenomeAtlas_SMGA), a genome-scale metabolic model of Streptococcus criceti: 3 reactions and 1 gene.
The model file names no subsystems; reactions are grouped by the subsystem or pathway that their identifiers have in BiGG, VMH, KEGG or MetaCyc, so a group may be only a fragment of its pathway.

1. GTP 7 8 8 9 dihydrolase, EC 3.5.4.16
   H2O + GTP -> H+ + Formate + 2-Amino-4-hydroxy-6-(erythro-1,2,3-trihydroxypropyl)dihydropteridine triphosphate  (cytosol)
   Genes: Streptococcus_criceti_MAG_01__testmultiplegenomes.RAST.CDS.267

2. 1 4 dihydroxy 2 naphthoate octaprenyltransferase, EC 2.5.1.74
   1,4-Dihydroxy-2-naphthoate + All-trans-Octaprenyl diphosphate -> Diphosphate + CO2 + 2-Demethylmenaquinol 8  (cytosol)
   Genes: unknown gene

3. ADOMET DMK METHYLTRANSFER RXNc, EC 2.1.1.163
   S-Adenosyl-L-methionine + 2-Demethylmenaquinol 8 -> H+ + S-Adenosyl-L-homocysteine + Menaquinol 8  (cytosol)
   Genes: unknown gene

Subsystem: superpathway of chorismate metabolism